Cardiolipin Biosynthesis CL(11:0/20:0/i-21:0/i-21:0) (SMP0185542)

Organism: Homo sapiens
Category: Metabolite Pathway / Metabolic

Summary
Cardiolipin (CL) is an important component of the inner mitochondrial membrane where it constitutes about 20% of the total lipid composition. It is essential for the optimal function of numerous enzymes that are involved in mitochondrial energy metabolism (Wikipedia). Cardiolipin biosynthesis occurs mainly in the mitochondria, but there also exists an alternative synthesis route for CDP-diacylglycerol that takes place in the endoplasmic reticulum. This second route may supplement this pathway. All membrane-localized enzymes are coloured dark green in the image. First, dihydroxyacetone phosphate (or glycerone phosphate) from glycolysis is used by the cytosolic enzyme glycerol-3-phosphate dehydrogenase [NAD(+)] to synthesize sn-glycerol 3-phosphate. Second, the mitochondrial outer membrane enzyme glycerol-3-phosphate acyltransferase esterifies an acyl-group to the sn-1 position of sn-glycerol 3-phosphate to form 1-acyl-sn-glycerol 3-phosphate (lysophosphatidic acid or LPA). Third, the enzyme 1-acyl-sn-glycerol-3-phosphate acyltransferase converts LPA into phosphatidic acid (PA or 1,2-diacyl-sn-glycerol 3-phosphate) by esterifying an acyl-group to the sn-2 position of the glycerol backbone. PA is then transferred to the inner mitochondrial membrane to continue cardiolipin synthesis. Fourth, magnesium-dependent phosphatidate cytidylyltransferase catalyzes the conversion of PA into CDP-diacylglycerol. Fifth, CDP-diacylglycerol--glycerol-3-phosphate 3-phosphatidyltransferase synthesizes phosphatidylglycerophosphate (PGP). Sixth, phosphatidylglycerophosphatase and protein-tyrosine phosphatase dephosphorylates PGP to form phosphatidylglycerol (PG). Last, cardiolipin synthase catalyzes the synthesis of cardiolipin by transferring a phosphatidyl group from a second CDP-diacylglycerol to PG. It requires a divalent metal cation cofactor.

Reactions among these elements
1. Dihydroxyacetone phosphate + NADH => Glycerol 3-phosphate + NAD; enzyme: Glycerol-3-phosphate dehydrogenase [NAD(+)], cytoplasmic (GPD1)

Proteins
Glycerol-3-phosphate dehydrogenase [NAD(+)], cytoplasmic (GPD1, P21695); 1-Acyl-sn-glycerol-3-phosphate acyltransferase epsilon (AGPAT5, Q9NUQ2); Phosphatidate cytidylyltransferase 2 (CDS2, O95674); CDP-diacylglycerol--glycerol-3-phosphate 3-phosphatidyltransferase, mitochondrial (PGS1, Q32NB8); Phosphatidylglycerophosphatase and protein-tyrosine phosphatase 1 (PTPMT1, Q8WUK0); Cardiolipin synthase (CRLS1, Q9UJA2); Glycerol-3-phosphate acyltransferase

Genes in the diagram
GPAM

Metabolites
CDP-DG(i-21:0/i-21:0); Coenzyme A; Cytidine monophosphate; Cytidine triphosphate; Dihydroxyacetone phosphate; Eicosanoyl-CoA; Glycerol 3-phosphate; Hydrogen Ion; NAD; NADH; PG(16:0/16:0); Phosphate; Pyrophosphate; Undecanoyl-CoA; Water

References
PMID 16678169, PMID 21173190, PMID 22409430, PMID 18238778, PMID 24549054, PMID 7772607, PMID 14702039, PMID 17974005